One subsystem of Path2Models BMID000000142640, a genome-scale metabolic model of Helicobacter pylori (strain 908): 12 reactions and 13 genes.
The model assigns no subsystems; reactions are grouped by the KEGG pathway of their KEGG reaction, so a group may be only a fragment of its pathway. Arrows are two-way because the pipeline did not curate directions.

1. protoheme ferro-lyase (protoporphyrin-forming), EC 4.99.1.1
   2 H(+) + heme b ⇌ Fe(2+) + Protoporphyrin  (intracellular)
   Genes: hp908_1026 or hp908_1071

2. Fe(II):oxygen oxidoreductase, EC 1.16.3.1
   4 H(+) + 4 Fe(2+) + dioxygen ⇌ 4 Fe(3+) + 2 H2O  (intracellular)
   Genes: hp908_0666

3. Uroporphyrinogen-III carboxy-lyase, EC 4.1.1.37
   4 H(+) + uroporphyrinogen III(8-) ⇌ 4 CO(2) + coproporphyrinogen III(4-)  (intracellular)
   Genes: hp908_0615

4. coproporphyrinogen-III:S-adenosyl-L-methionine oxidoreductase(decarboxylating), EC 1.3.99.22
   2 CO(2) + 2 5'-deoxyadenosine + protoporphyrinogen(2-) + 2 L-methionine zwitterion ⇌ 2 S-adenosyl-L-methionine + coproporphyrinogen III(4-)  (intracellular)
   Genes: hp908_0678 or hp908_1226

5. Coproporphyrinogen:oxygen oxidoreductase(decarboxylating), EC 1.3.3.3
   2 H(+) + dioxygen + coproporphyrinogen III(4-) ⇌ 2 CO(2) + 2 H2O + protoporphyrinogen(2-)  (intracellular)
   Genes: hp908_0678 or hp908_1226

6. Uroporphyrinogen I carboxy-lyase, EC 4.1.1.37
   4 H(+) + uroporphyrinogen I ⇌ 4 CO(2) + coproporphyrinogen I  (intracellular)
   Genes: hp908_0615

7. Hydroxymethylbilane hydro-lyase(cyclizing), EC 4.2.1.75
   H2O + uroporphyrinogen III(8-) ⇌ preuroporphyrinogen(8-)  (intracellular)
   Genes: hp908_1224

8. porphobilinogen:(4-[2-carboxyethyl]-3-[carboxymethyl]pyrrol-2-yl)methyltransferase (hydrolysing), EC 2.5.1.61, 4.2.1.24, 4.3.1.8
   H2O + 4 porphobilinogen(1-) ⇌ 4 NH4(+) + preuroporphyrinogen(8-)  (intracellular)
   Genes: hp908_0250

9. 5-aminolevulinate hydro-lyase (adding 5-aminolevulinate and cyclizing; porphobilinogen-forming), EC 4.2.1.24
   H(+) + 2 H2O + porphobilinogen(1-) ⇌ 2 5-aminolevulinate  (intracellular)
   Genes: hp908_0172

10. (S)-4-Amino-5-oxopentanoate 4,5-aminomutase, EC 5.4.3.8
   5-aminolevulinate ⇌ (S)-4-amino-5-oxopentanoic acid zwitterion  (intracellular)
   Genes: hp908_0321

11. L-glutamate-semialdehyde: NADP+ oxidoreductase(L-glutamyl-tRNA(Glu)-forming), EC 1.2.1.70
   H(+) + NADPH + L-glutamyl-tRNA(Glu) ⇌ (S)-4-amino-5-oxopentanoic acid zwitterion + NADP(+) + tRNA(Glu)  (intracellular)
   Genes: hp908_0252

12. L-glutamate:tRNA(Glu) ligase (AMP-forming), EC 6.1.1.17, 6.1.1.24
   ATP + L-glutamate + tRNA(Glu) ⇌ diphosphate(3-) + AMP + L-glutamyl-tRNA(Glu)  (intracellular)
   Genes: hp908_0470 or hp908_0656

Genes: hp908_0678, hp908_1226, hp908_1026, hp908_1071, hp908_0666, hp908_0615, hp908_1224, hp908_0250, hp908_0172, hp908_0321, hp908_0252, hp908_0470, hp908_0656

Subsystem: Porphyrin and chlorophyll metabolism